RNA degradation - Escherichia coli clone D i14
KEGG pathway elc03018
Organism: Escherichia coli clone D i14 (Prokaryotes > Bacteria > Enterobacteria > Escherichia)
Genes are placed on KEGG's reference pathway by orthology. The organism may not use every step.
Class: Genetic Information Processing > Folding, sorting and degradation

The correct processing, quality control and turnover of cellular RNA molecules are critical to many aspects in the expression of genetic information. In eukaryotes, two major pathways of mRNA decay exist and both pathways are initiated by poly(A) shortening of the mRNA. In the 5' to 3' pathway, this is followed by decapping which then permits the 5' to 3' exonucleolytic degradation of transcripts. In the 3' to 5' pathway, the exosome, a large multisubunit complex, plays a key role. The exosome exists in archaeal cells, too. In bacteria, endoribonuclease E, a key enzyme involved in RNA decay and processing, organizes a protein complex called degradosome. RNase E or R interacts with the phosphate-dependent exoribonuclease polynucleotide phosphorylase, DEAD-box helicases, and additional factors in the RNA-degrading complex.

Genes:
  ygdP (i14_3146): dinucleoside polyphosphate hydrolase [K08311; EC 3.6.1.-]
  rne (i14_1237): ribonuclease E [K08300; EC 3.1.26.12]
  rhlB (i14_4292): ATP-dependent RNA helicase RhlB [K03732; EC 5.6.2.7]
  eno (i14_3069): phosphopyruvate hydratase [K01689; EC 4.2.1.11]
  pnp (i14_3608): polynucleotide phosphorylase/polyadenylase [K00962; EC 2.7.7.8]
  rhlE (i14_0846): ATP-dependent RNA helicase RhlE [K11927; EC 5.6.2.7]
  vacB (i14_4771): exoribonuclease R [K12573; EC 3.1.13.1]
  deaD (i14_3606): ATP-dependent RNA helicase DeaD [K05592; EC 5.6.2.7]
  i14_3894: hypothetical protein [K03654; EC 5.6.2.4]
  recQ (i14_4338): ATP-dependent DNA helicase RecQ [K03654; EC 5.6.2.4]
  rho (i14_4295): transcription termination factor Rho [K03628]
  pfkA (i14_4461): 6-phosphofructokinase [K00850; EC 2.7.1.11]
  dnaK (i14_0013): molecular chaperone DnaK [K04043]
  groEL (i14_4737): chaperonin GroEL [K04077; EC 5.6.1.7]
  hfq (i14_4764): RNA-binding protein Hfq [K03666]
  ppk (i14_2815): polyphosphate kinase [K00937; EC 2.7.4.1]
  pcnB (i14_0161): poly(A) polymerase I [K00970; EC 2.7.7.19]
